Benzoxazinoid biosynthesis in Streptococcus salivarius (strain CCHSS3)
Subsystem of Path2Models BMID000000141087, a genome-scale metabolic model of Streptococcus salivarius (strain CCHSS3). It holds 1 reaction and 3 genes.
The model assigns no subsystems; reactions are grouped by the KEGG pathway of their KEGG reaction, so a group may be only a fragment of its pathway. Arrows are two-way because the pipeline did not curate directions.

reaction | equation | compartment | EC | gene rule | PMID
MNXR5141_i: (1S,2R)-1-C-(indol-3-yl)glycerol 3-phosphate D-glyceraldehyde-3-phosphate-lyase | indole + D-glyceraldehyde 3-phosphate ⇌ (1S,2R)-1-C-(indol-3-yl)glycerol 3-phosphate(2-) | intracellular | 4.1.2.8, 4.2.1.20 | SALIVB_1686 or MetaCyc_GI6B_1656_MONOMER or MetaCyc_GI6B_1657_MONOMER | -